Fatty Acid Degradation in Fructilactobacillus florum
Subsystem of Lactobacillus florum 2F (Tjmoutinho/Lactobacillus), a genome-scale metabolic model of Fructilactobacillus florum. It holds 3 reactions and 5 genes.
The model file names no subsystems; reactions are grouped by the subsystem or pathway that their identifiers have in BiGG, VMH, KEGG or MetaCyc, so a group may be only a fragment of its pathway.

- NAD + (S)-3-Hydroxybutyryl-CoA <=> NADH + H+ + Acetoacetyl-CoA in the cytosol. (S)-3-Hydroxybutanoyl-CoA:NAD+ oxidoreductase (EC 1.1.1.211, 1.1.1.35), encoded by 1221537_._3_._peg_._132 or 1221537_._3_._peg_._132.
- 2 Acetyl-CoA <=> CoA + Acetoacetyl-CoA in the cytosol. Acetyl-CoA:acetyl-CoA C-acetyltransferase (EC 2.3.1.9), encoded by 1221537_._3_._peg_._233 or 1221537_._3_._peg_._233.
- NAD + 1-Alcohol <=> NADH + H+ + RCHO in the cytosol. primary_alcohol:NAD+ oxidoreductase (EC 1.1.1.1, 1.1.1.71), encoded by 1221537_._3_._peg_._41 or 1221537_._3_._peg_._657 or 1221537_._3_._peg_._658.

Genes: 1221537_._3_._peg_._132, 1221537_._3_._peg_._233, 1221537_._3_._peg_._41, 1221537_._3_._peg_._657, 1221537_._3_._peg_._658